# Folate biosynthesis - Bacillus sp. OxB-1
KEGG pathway baco00790
Organism: Bacillus sp. OxB-1 (Prokaryotes > Bacteria > Bacilli > Bacillus)
Derived from the reference map by orthology, which does not show that the pathway is active here.
Class: Metabolism > Metabolism of cofactors and vitamins

Tetrahydrofolate biosynthesis, GTP => THF (module M00126, complete in this genome):
1) GTP => Formamidopyrimidine nucleoside triphosphate. GTP + H2O <=> Formamidopyrimidine nucleoside triphosphate (R00428, EC 3.5.4.16). Catalysed by GTP cyclohydrolase IA: OXB_2337.
2) Formamidopyrimidine nucleoside triphosphate => 2,5-Diaminopyrimidine nucleoside triphosphate. Formamidopyrimidine nucleoside triphosphate + H2O <=> 2,5-Diaminopyrimidine nucleoside triphosphate + Formate (R05046, EC 3.5.4.16). Catalysed by GTP cyclohydrolase IA: OXB_2337.
3) 2,5-Diaminopyrimidine nucleoside triphosphate <=> 2,5-Diamino-6-(5'-triphosphoryl-3',4'-trihydroxy-2'-oxopentyl)-amino-4-oxopyrimidine (R05048, EC 3.5.4.16). Catalysed by GTP cyclohydrolase IA: OXB_2337.
4) 2,5-Diamino-6-(5'-triphosphoryl-3',4'-trihydroxy-2'-oxopentyl)-amino-4-oxopyrimidine => 7,8-Dihydroneopterin 3'-triphosphate. 7,8-Dihydroneopterin 3'-triphosphate + H2O <=> 2,5-Diamino-6-(5'-triphosphoryl-3',4'-trihydroxy-2'-oxopentyl)-amino-4-oxopyrimidine (R04639, EC 3.5.4.16). Catalysed by GTP cyclohydrolase IA: OXB_2337.
5) 7,8-Dihydroneopterin 3'-triphosphate => Dihydroneopterin phosphate. Reaction R04638. No gene is listed for this step.
6) Dihydroneopterin phosphate => 7,8-Dihydroneopterin. Reaction R04621. No gene is listed for this step.
  Alternative to steps 5-6: 7,8-Dihydroneopterin 3'-triphosphate => 7,8-Dihydroneopterin. 7,8-Dihydroneopterin 3'-triphosphate + 3 H2O <=> 7,8-Dihydroneopterin + 3 Orthophosphate (R04620, EC 3.1.3.1). Catalysed by alkaline phosphatase: OXB_3578.
7) 7,8-Dihydroneopterin => 6-(Hydroxymethyl)-7,8-dihydropterin. 7,8-Dihydroneopterin <=> Glycolaldehyde + 6-(Hydroxymethyl)-7,8-dihydropterin (R03504, EC 4.1.2.25). Catalysed by 7,8-dihydroneopterin aldolase/epimerase/oxygenase: OXB_1050.
8) 6-(Hydroxymethyl)-7,8-dihydropterin => 6-Hydroxymethyl-7,8-dihydropterin diphosphate. ATP + 6-(Hydroxymethyl)-7,8-dihydropterin <=> AMP + 6-Hydroxymethyl-7,8-dihydropterin diphosphate (R03503, EC 2.7.6.3). Catalysed by 2-amino-4-hydroxy-6-hydroxymethyldihydropteridine diphosphokinase: OXB_1051.
9) From the product of step 7: 6-(Hydroxymethyl)-7,8-dihydropterin => Dihydropteroate. 6-(Hydroxymethyl)-7,8-dihydropterin + 4-Aminobenzoate <=> Dihydropteroate + H2O (R03066, EC 2.5.1.15). Catalysed by dihydropteroate synthase: OXB_1049.
10) From the product of step 8: 6-Hydroxymethyl-7,8-dihydropterin diphosphate => Dihydropteroate. 6-Hydroxymethyl-7,8-dihydropterin diphosphate + 4-Aminobenzoate <=> Diphosphate + Dihydropteroate (R03067, EC 2.5.1.15). Catalysed by dihydropteroate synthase: OXB_1049.
11) Dihydropteroate => Dihydrofolate. ATP + Dihydropteroate + L-Glutamate <=> ADP + Orthophosphate + Dihydrofolate (R02237, EC 6.3.2.12, 6.3.2.17). Catalysed by dihydrofolate synthase / folylpolyglutamate synthase: OXB_3128.
12) Dihydrofolate <=> Tetrahydrofolate. Tetrahydrofolate + NAD+ <=> Dihydrofolate + NADH + H+ (R00936, EC 1.5.1.3). Catalysed by dihydrofolate reductase: OXB_2524. Alternatively: Tetrahydrofolate + NADP+ <=> Dihydrofolate + NADPH + H+ (R00939, EC 1.5.1.3). Catalysed by dihydrofolate reductase: OXB_2524.

Molybdenum cofactor biosynthesis, GTP => molybdenum cofactor (module M00880, complete in this genome):
1) GTP => (8S)-3',8-Cyclo-7,8-dihydroguanosine 5'-triphosphate. GTP + S-Adenosyl-L-methionine + Reduced acceptor <=> (8S)-3',8-Cyclo-7,8-dihydroguanosine 5'-triphosphate + 5'-Deoxyadenosine + L-Methionine + Acceptor (R09394, EC 4.1.99.22). Catalysed by GTP 3',8-cyclase: OXB_1293.
2) (8S)-3',8-Cyclo-7,8-dihydroguanosine 5'-triphosphate => Precursor Z. (8S)-3',8-Cyclo-7,8-dihydroguanosine 5'-triphosphate + H2O <=> Precursor Z + Diphosphate (R11372, EC 4.6.1.17). Catalysed by cyclic pyranopterin monophosphate synthase: OXB_1287.
3) Precursor Z => Molybdopterin. Precursor Z + 2 Thiocarboxy-[sulfur-carrier protein] <=> Molybdopterin + 2 Sulfur-carrier protein (R09395, EC 2.8.1.12). Catalysed by molybdopterin synthase catalytic subunit: OXB_1290.
4) Molybdopterin => Adenylated molybdopterin. ATP + Molybdopterin <=> Diphosphate + Adenylated molybdopterin (R09726, EC 2.7.7.75). Catalysed by molybdopterin adenylyltransferase: OXB_1286.
5) Adenylated molybdopterin => Molybdoenzyme molybdenum cofactor. Adenylated molybdopterin + Molybdate <=> Molybdoenzyme molybdenum cofactor + AMP + H2O (R09735, EC 2.10.1.1). Catalysed by molybdopterin molybdotransferase: OXB_1288.

PreQ1 biosynthesis, GTP => 7-Aminomethyl-7-deazaguanine (module M00988, partly present):
1) GTP => Formamidopyrimidine nucleoside triphosphate. Reaction R00428 (OXB_2337), as in step 1 of module M00126.
2) Formamidopyrimidine nucleoside triphosphate => 2,5-Diaminopyrimidine nucleoside triphosphate. Reaction R05046 (OXB_2337), as in step 2 of module M00126.
3) 2,5-Diaminopyrimidine nucleoside triphosphate => 2,5-Diamino-6-(5'-triphosphoryl-3',4'-trihydroxy-2'-oxopentyl)-amino-4-oxopyrimidine. Reaction R05048 (OXB_2337), as in step 3 of module M00126.
4) 2,5-Diamino-6-(5'-triphosphoryl-3',4'-trihydroxy-2'-oxopentyl)-amino-4-oxopyrimidine => 7,8-Dihydroneopterin 3'-triphosphate. Reaction R04639 (OXB_2337), as in step 4 of module M00126.
5) 7,8-Dihydroneopterin 3'-triphosphate => 6-Carboxy-5,6,7,8-tetrahydropterin. Reaction R09959. No gene is listed for this step.
6) 6-Carboxy-5,6,7,8-tetrahydropterin => 7-Carboxy-7-carbaguanine. Reaction R10002. No gene is listed for this step.
7) 7-Carboxy-7-carbaguanine => 7-Cyano-7-carbaguanine. 2 ATP + Ammonia + 7-Carboxy-7-carbaguanine <=> 2 AMP + 2 Diphosphate + 7-Cyano-7-carbaguanine (R09978, EC 6.3.4.20). Catalysed by 7-cyano-7-deazaguanine synthase: OXB_0123.
8) 7-Cyano-7-carbaguanine => 7-Aminomethyl-7-carbaguanine. 7-Aminomethyl-7-carbaguanine + 2 NADP+ <=> 7-Cyano-7-carbaguanine + 2 NADPH + 2 H+ (R07605, EC 1.7.1.13). Catalysed by 7-cyano-7-deazaguanine reductase: OXB_0121, OXB_0433.

Further reactions:
  GTP => 2,5-Diamino-6-(5-phospho-D-ribosylamino)pyrimidin-4(3H)-one. GTP + 4 H2O <=> Formate + 2,5-Diamino-6-(5-phospho-D-ribosylamino)pyrimidin-4(3H)-one + 2 Orthophosphate (R00425, EC 3.5.4.25). Catalysed by GTP cyclohydrolase II: OXB_3149.
  7,8-Dihydroneopterin => 7,8-Dihydroxanthopterin. 7,8-Dihydroneopterin + Oxygen <=> 7,8-Dihydroxanthopterin + Formate + Glycolaldehyde (R11037, EC 1.13.11.81). Catalysed by 7,8-dihydroneopterin aldolase/epimerase/oxygenase: OXB_1050.
  7,8-Dihydroneopterin <=> 7,8-Dihydromonapterin (R11073, EC 5.1.99.8). Catalysed by 7,8-dihydroneopterin aldolase/epimerase/oxygenase: OXB_1050.
  Dihydrofolate <=> Folate. Dihydrofolate + NAD+ <=> Folate + NADH + H+ (R02235, EC 1.5.1.3). Catalysed by dihydrofolate reductase: OXB_2524.
  Folate => Tetrahydrofolate. Tetrahydrofolate + 2 NAD+ <=> Folate + 2 NADH + 2 H+ (R00937, EC 1.5.1.3). Catalysed by dihydrofolate reductase: OXB_2524.
  Tetrahydrofolate <=> THF-L-glutamate. ATP + Tetrahydrofolate + L-Glutamate <=> ADP + Orthophosphate + THF-L-glutamate (R00942, EC 6.3.2.17). Catalysed by dihydrofolate synthase / folylpolyglutamate synthase: OXB_3128.
  Folate => Tetrahydrofolate. Tetrahydrofolate + 2 NADP+ <=> Folate + 2 NADPH + 2 H+ (R00940, EC 1.5.1.3). Catalysed by dihydrofolate reductase: OXB_2524.
  Dihydrofolate <=> Folate. Dihydrofolate + NADP+ <=> Folate + NADPH + H+ (R02236, EC 1.5.1.3). Catalysed by dihydrofolate reductase: OXB_2524.
  7,8-Dihydrobiopterin => Tetrahydrobiopterin. Tetrahydrobiopterin + NADP+ <=> 7,8-Dihydrobiopterin + NADPH + H+ (R11765, EC 1.5.1.3). Catalysed by dihydrofolate reductase: OXB_2524.
  Molybdoenzyme molybdenum cofactor => Guanylyl molybdenum cofactor. Molybdoenzyme molybdenum cofactor + GTP <=> Guanylyl molybdenum cofactor + Diphosphate (R11581, EC 2.7.7.77). Catalysed by molybdenum cofactor guanylyltransferase: OXB_1292.
  4-Amino-4-deoxychorismate => 4-Aminobenzoate. 4-Amino-4-deoxychorismate <=> 4-Aminobenzoate + Pyruvate (R05553, EC 4.1.3.38). Catalysed by 4-amino-4-deoxychorismate lyase: OXB_1048.
  Chorismate => 4-Amino-4-deoxychorismate. Chorismate + 2 L-Glutamine + H2O <=> 4-Amino-4-deoxychorismate + 2 L-Glutamate + Ammonia (R12939, EC 2.6.1.123). Catalysed by 4-amino-4-deoxychorismate synthase (2-amino-4-deoxychorismate-forming) component I: OXB_1047.
  THF-polyglutamate <=> THF-polyglutamate. ATP + THF-polyglutamate(n) + L-Glutamate <=> ADP + Orthophosphate + THF-polyglutamate(n+1) (R04241, EC 6.3.2.17). Catalysed by dihydrofolate synthase / folylpolyglutamate synthase: OXB_3128.

Modules complete in this genome:
  Tetrahydrofolate biosynthesis, GTP => THF (M00126)
  Molybdenum cofactor biosynthesis, GTP => molybdenum cofactor (M00880)
